364_or_mb1_mdr_rdr_dp_mb2_lib_bz_fix (JorgeAEP/JorgeEspejel_MasterThesis): Arginine and proline metabolism
Organism: an organism or community that the file does not name
38 reactions and 30 genes.
The model file names no subsystems; reactions are grouped by the subsystem or pathway that their identifiers have in BiGG, VMH, KEGG or MetaCyc, so a group may be only a fragment of its pathway.

1. Aminobutyraldehyde dehydrogenase (ABUTD), EC 1.2.1.-, 1.2.1.19, 1.2.1.3
   4-Aminobutanal + H2O + NAD+ -> 4-Aminobutanoate + 2 H+ + NADH  (cytosol)
   Genes: POLKBP_03353
   Rhea 19105, 19106; KEGG R02549; MetaNetX MNXR95191

2. Acetylornithine deacetylase (ACODA), EC 3.5.1.14, 3.5.1.16
   N2-Acetyl-L-ornithine + H2O -> Acetate + Ornithine  (cytosol)
   Genes: POLKBP_02116 or POLKBP_03108
   Rhea 15941, 15942; KEGG R00669; MetaNetX MNXR95377

3. Ornithine carbamoyltransferase (OCBT), EC 2.1.3.3
   Carbamoyl phosphate + Ornithine <-> L-Citrulline + H+ + Phosphate  (cytosol)
   Genes: POLKBP_02118
   Rhea 19513, 19514; KEGG R01398; MetaNetX MNXR102137

4. Argininosuccinate synthase (ARGSS), EC 6.3.4.5
   L-Aspartate + ATP + L-Citrulline -> AMP + N(omega)-(L-Arginino)succinate + H+ + Diphosphate  (cytosol)
   Genes: POLKBP_02117
   Rhea 10932, 10933; KEGG R01954; MetaNetX MNXR138060

5. Argininosuccinate lyase (ARGSL), EC 4.3.2.1
   N(omega)-(L-Arginino)succinate <-> L-Arginine + Fumarate  (cytosol)
   Genes: POLKBP_02112
   Rhea 24020, 24021; KEGG R01086; MetaNetX MNXR138059

6. Arginine decarboxylase (ARGDC), EC 4.1.1.19
   L-Arginine + H+ -> Agmatine + CO2  (cytosol)
   Genes: POLKBP_03189
   Rhea 17641, 17642; KEGG R00566; MetaNetX MNXR95940

7. Agmatinase (AGMT), EC 3.5.3.11
   Agmatine + H2O -> Putrescine + Urea  (cytosol)
   Genes: POLKBP_03779
   Rhea 13929, 13930; KEGG R01157; MetaNetX MNXR95554

8. Putrescine acetyltransferase (PTRCAT1), EC 2.3.1.57
   Acetyl-CoA + Putrescine -> N Acetylputrescine + CoA + H+  (cytosol)
   Genes: POLKBP_03148
   Rhea 25181, 25182; KEGG R01154; MetaNetX MNXR103335

9. N acetylputrescine oxygen oxireductase  deaminating (APRTO2), EC 1.4.3.4
   N Acetylputrescine + H2O + O2 -> Hydrogen peroxide + N4 Acetylaminobutanal + Ammonium  (cytosol)
   KEGG R04025; MetaNetX MNXR95900

10. N4 AcetylaminobutanalNAD oxidoreductase (NABTNO), EC 1.2.1.3
   H2O + N4 Acetylaminobutanal + NAD+ -> 4 Acetamidobutanoate + 2 H+ + NADH  (cytosol)
   Genes: POLKBP_01289 or POLKBP_03353
   Rhea 31231, 31232; KEGG R05050; MetaNetX MNXR101805

11. Spermidine synthase (SPMS), EC 2.5.1.16
   S-Adenosylmethioninamine + Putrescine -> 5-Methylthioadenosine + H+ + Spermidine  (cytosol)
   Genes: POLKBP_02605 or POLKBP_03190
   Rhea 12721, 12722; KEGG R01920; MetaNetX MNXR95860

12. 5  methylthioadenosine phosphorylase (MTAP), EC 2.4.2.28
   5-Methylthioadenosine + Phosphate -> 5-Methylthio-5-deoxy-D-ribose 1-phosphate + Adenine  (cytosol)
   Genes: POLKBP_02394
   Rhea 11852, 11853; KEGG R01402; MetaNetX MNXR101745

13. 5-methylthioribose-1-phosphate isomerase (MTRI), EC 5.3.1.23
   5-Methylthio-5-deoxy-D-ribose 1-phosphate <-> 5-Methylthio-5-deoxy-D-ribulose 1-phosphate  (cytosol)
   Genes: POLKBP_01970
   Rhea 19989, 19990; KEGG R04420; MetaNetX MNXR101759

14. 5-Methylthio-5-deoxy-D-ribulose 1-phosphate dehydratase (MDRPD), EC 4.2.1.109
   5-Methylthio-5-deoxy-D-ribulose 1-phosphate -> 2,3-diketo-5-methylthio-1-phosphopentane + H2O  (cytosol)
   Genes: POLKBP_01324 or POLKBP_01326
   Rhea 15549, 15550; KEGG R07392; MetaNetX MNXR125830

15. 2,3-diketo-5-methylthio-1-phosphopentane degradation reaction (DKMPPD3)
   2,3-diketo-5-methylthio-1-phosphopentane + 3 H2O + 2 NAD+ -> 2-keto-4-methylthiobutyrate + Formate + 4 H+ + 2 NADH + Phosphate  (cytosol)
   MetaNetX MNXR138248

16. 2-keto-4-methylthiobutyrate transamination (UNK3), EC 2.6.1.5, 2.6.1.57
   2-keto-4-methylthiobutyrate + L-Glutamate -> 2-Oxoglutarate + L-Methionine  (cytosol)
   Genes: POLKBP_03477
   Rhea 25796, 25797; KEGG R07396; MetaNetX MNXR95923

17. Acetylornithine transaminase (ACOTA), EC 2.6.1.11
   N2-Acetyl-L-ornithine + 2-Oxoglutarate <-> N-Acetyl-L-glutamate 5-semialdehyde + L-Glutamate  (cytosol)
   Genes: POLKBP_01216 or POLKBP_02713
   Rhea 18049, 18050; KEGG R02283; MetaNetX MNXR95388

18. N-acetylornithine deacetylase (NACODA)
   N-Acetyl-L-glutamate 5-semialdehyde + H2O -> Acetate + L-Glutamate 5-semialdehyde  (cytosol)
   Genes: POLKBP_02116
   Rhea 30503, 30504; MetaNetX MNXR101860

19. Ornithine transaminase (ORNTA), EC 2.6.1.13
   2-Oxoglutarate + Ornithine <-> L-Glutamate 5-semialdehyde + L-Glutamate  (cytosol)
   Rhea 25160, 25161; KEGG R00667; MetaNetX MNXR102220

20. Glutamate 5-kinase (GLU5K), EC 2.7.2.11
   ATP + L-Glutamate -> ADP + L-Glutamate 5-phosphate  (cytosol)
   Genes: POLKBP_02110
   Rhea 14877, 14878; KEGG R00239; MetaNetX MNXR100277

21. Glutamate-5-semialdehyde dehydrogenase (G5SD), EC 1.2.1.41
   L-Glutamate 5-phosphate + H+ + NADPH -> L-Glutamate 5-semialdehyde + NADP+ + Phosphate  (cytosol)
   Genes: POLKBP_02109
   Rhea 19541, 19542; KEGG R03313; MetaNetX MNXR99896

22. Glutathionylspermidine synthetase (GSPMDS), EC 6.3.1.8, 6.3.1.9
   ATP + Reduced glutathione + Spermidine -> ADP + Glutathionylspermidine + H+ + Phosphate  (cytosol)
   Genes: POLKBP_03242
   Rhea 21272, 21273; KEGG R01917; MetaNetX MNXR100438

23. Glutathionylspermidine amidase (GSPMDA), EC 3.5.1.-, 3.5.1.78
   Glutathionylspermidine + H2O -> Reduced glutathione + Spermidine  (cytosol)
   Genes: POLKBP_03242
   Rhea 17173, 17174; KEGG R01918; MetaNetX MNXR100437

24. Arginine deiminase (ARGDI), EC 3.5.3.6
   L-Arginine + H2O -> L-Citrulline + Ammonium  (cytosol)
   Genes: POLKBP_01496
   Rhea 19597, 19598; KEGG R00552; MetaNetX MNXR95941

25. Arginine racemase (ARGR)
   L-Arginine <-> D-Arginine  (cytosol)

26. L Arginine pyruvate transaminase (ARUH), EC 2.6.1.84
   L-Arginine + Pyruvate <-> 2-Oxoarginine + L-Alanine  (cytosol)
   Rhea 13833, 13834; KEGG R08197; MetaNetX MNXR96038

27. Adenosylmethionine decarboxylase (ADMDC), EC 4.1.1.50
   S-Adenosyl-L-methionine + H+ -> S-Adenosylmethioninamine + CO2  (cytosol)
   Genes: POLKBP_03136
   Rhea 15981, 15982; KEGG R00178; MetaNetX MNXR95455

28. Arginine decarboxylase (ARGDCpp), EC 4.1.1.19
   L-Arginine + H+ -> Agmatine + CO2  (periplasm)
   Genes: POLKBP_03189
   Rhea 17641, 17642; KEGG R00566; MetaNetX MNXR95940

29. Carbamoyl-phosphate synthase (glutamine-hydrolysing) (CBPS), EC 6.3.5.5
   2 ATP + L-Glutamine + H2O + Bicarbonate -> 2 ADP + Carbamoyl phosphate + L-Glutamate + 2 H+ + Phosphate  (cytosol)
   Genes: POLKBP_01346 or POLKBP_01347 or (POLKBP_01346 and POLKBP_01347)
   Rhea 18633, 18634; KEGG R00575; MetaNetX MNXR96485

30. L-1-pyrroline-3-hydroxy-5-carboxylate dehydrogenase (PHCD), EC 1.2.1.88, 1.5.1.12
   L 1 Pyrroline 3 hydroxy 5 carboxylate + 2 H2O + NAD+ -> L erythro 4 Hydroxyglutamate + H+ + NADH  (cytosol)
   Genes: POLKBP_00016
   Rhea 31155, 31156; KEGG R04444; MetaNetX MNXR102616

31. PY5CDHE
   L 1 Pyrroline 3 hydroxy 5 carboxylate + 2 H2O + NADP+ -> L erythro 4 Hydroxyglutamate + H+ + NADPH  (cytosol)
   Genes: POLKBP_00016

32. Succinate-semialdehyde dehydrogenase (NAD) (SSALx), EC 1.2.1.16, 1.2.1.24
   H2O + NAD+ + Succinic semialdehyde -> 2 H+ + NADH + Succinate  (cytosol)
   Genes: POLKBP_01005 or POLKBP_01606
   Rhea 13217, 13218; KEGG R00713; MetaNetX MNXR104540

33. Succinate-semialdehyde dehydrogenase (NADP) (SSALy), EC 1.2.1.16, 1.2.1.79
   H2O + NADP+ + Succinic semialdehyde -> 2 H+ + NADPH + Succinate  (cytosol)
   Genes: POLKBP_01005 or POLKBP_01606
   Rhea 13213, 13214; KEGG R00714; MetaNetX MNXR104541

34. 1-pyrroline-5-carboxylate dehydrogenase (P5CD), EC 1.2.1.88, 1.5.1.12
   1-Pyrroline-5-carboxylate + 2 H2O + NAD+ -> L-Glutamate + H+ + NADH  (cytosol)
   Genes: POLKBP_00016
   Rhea 16417, 16418; KEGG R00707; MetaNetX MNXR102301

35. Pyrroline-5-carboxylate reductase (P5CR), EC 1.5.1.2
   1-Pyrroline-5-carboxylate + 2 H+ + NADPH -> NADP+ + L-Proline  (cytosol)
   Genes: POLKBP_00594
   Rhea 14109, 14110; KEGG R01251; MetaNetX MNXR102302

36. Proline dehydrogenase (PROD2), EC 1.5.-.-, 1.5.99.8
   FAD + L-Proline -> 1-Pyrroline-5-carboxylate + FADH2 + H+  (cytosol)
   Genes: POLKBP_00016
   Rhea 26124, 26125; KEGG R10507; MetaNetX MNXR103187

37. Proline dehydrogenase (q8) (PROD3)
   L-Proline + Ubiquinone-8 -> 1-Pyrroline-5-carboxylate + H+ + Ubiquinol-8  (cytosol)
   Genes: POLKBP_00016

38. PROR
   L-Proline <-> D-Proline  (cytosol)

Genes: POLKBP_03353, POLKBP_02116, POLKBP_03108, POLKBP_01216, POLKBP_02713, POLKBP_03136, POLKBP_03779, POLKBP_03189, POLKBP_01496, POLKBP_02112, POLKBP_02117, POLKBP_01346, POLKBP_01347, POLKBP_02109, POLKBP_02110, POLKBP_03242, POLKBP_01324, POLKBP_01326, POLKBP_02394, POLKBP_01970, POLKBP_01289, POLKBP_02118, POLKBP_00016, POLKBP_00594, POLKBP_03148, POLKBP_02605, POLKBP_03190, POLKBP_01005, POLKBP_01606, POLKBP_03477